One subsystem of 793_or_mb1_mdr_rdr_dp_mb2_lib_bz_fix (JorgeAEP/JorgeEspejel_MasterThesis), a genome-scale metabolic model of an organism or community that the file does not name: 12 reactions and 28 genes.
The model file names no subsystems; reactions are grouped by the subsystem or pathway that their identifiers have in BiGG, VMH, KEGG or MetaCyc, so a group may be only a fragment of its pathway.

1. Glycolaldehyde dehydrogenase, EC 1.2.1.21
   Glycolaldehyde + H2O + NAD+ => Glycolate + 2 H+ + NADH  (cytosol)
   Genes: COIDJP_00154 or COIDJP_01069 or COIDJP_01150 or COIDJP_01802 or COIDJP_01879 or COIDJP_02099 or COIDJP_06046
   Rhea 20001, 20002; KEGG R01333; MetaNetX MNXR100060

2. 2-amino-4-hydroxy-6-hydroxymethyldihydropteridine diphosphokinase
   2 Amino 4 hydroxy 6 hydroxymethyl 7 8 dihydropteridine + ATP => 2 Amino 4 hydroxy 6 hydroxymethyl 7 8 dihydropteridine diphosphate + AMP + H+  (cytosol)
   Genes: COIDJP_05884 or COIDJP_06235
   MetaNetX MNXR138523

3. Dihydropteroate synthase, EC 2.5.1.15
   2 Amino 4 hydroxy 6 hydroxymethyl 7 8 dihydropteridine diphosphate + 4-Aminobenzoate => Dihydropteroate + Diphosphate  (cytosol)
   Genes: COIDJP_00717 or COIDJP_04569
   MetaNetX MNXR143108

4. Aminomethyltransferase, EC 2.1.2.10
   5-Formyltetrahydrofolate + H+ => H2O + 5,10-Methenyltetrahydrofolate  (cytosol)
   Genes: COIDJP_00227 or COIDJP_05589
   Rhea 34767, 34768; KEGG R02300; MetaNetX MNXR99614

5. Methenyltetrahydrofolate cyclohydrolase, EC 1.5.1.15, 3.5.4.9
   H2O + 5,10-Methenyltetrahydrofolate <=> 10-Formyltetrahydrofolate + H+  (cytosol)
   Genes: COIDJP_01347 or COIDJP_03281
   Rhea 23700, 23701; KEGG R01655; MetaNetX MNXR101748

6. Formyltetrahydrofolate deformylase, EC 3.5.1.10
   10-Formyltetrahydrofolate + H2O => Formate + H+ + 5,6,7,8-Tetrahydrofolate  (cytosol)
   Genes: COIDJP_00186 or COIDJP_01348 or COIDJP_05818
   Rhea 19833, 19834; KEGG R00944; MetaNetX MNXR99669

7. Glycine Cleavage System, EC 1.4.4.2, 1.8.1.4, 2.1.2.10
   Glycine + NAD+ + 5,6,7,8-Tetrahydrofolate => CO2 + 5,10-Methylenetetrahydrofolate + NADH + Ammonium  (cytosol)
   Genes: (COIDJP_00227 and COIDJP_00229 and COIDJP_00230 and COIDJP_00642) or (COIDJP_00642 and COIDJP_05589 and COIDJP_05590 and COIDJP_05591)
   Rhea 27758, 27759; KEGG R01221; MetaNetX MNXR100330

8. Methylenetetrahydrofolate dehydrogenase (NADP), EC 1.5.1.5
   5,10-Methylenetetrahydrofolate + NADP+ <=> 5,10-Methenyltetrahydrofolate + NADPH  (cytosol)
   Genes: COIDJP_01347 or COIDJP_03281
   Rhea 22812, 22813; KEGG R01220; MetaNetX MNXR101749

9. Tetrahydrofolate aminomethyltransferase, EC 2.1.2.10
   H2O + 5,10-Methenyltetrahydrofolate => 5-Formyltetrahydrofolate + H+  (cytosol)
   Genes: COIDJP_05813 or COIDJP_06164
   Rhea 34767, 34768; KEGG R02300; MetaNetX MNXR99614

10. 5 formethyltetrahydrofolate cyclo ligase, EC 6.3.3.2
   5-Formyltetrahydrofolate + ATP => ADP + 5,10-Methenyltetrahydrofolate + Phosphate  (cytosol)
   Genes: COIDJP_05579
   Rhea 10488, 10489; KEGG R02301; MetaNetX MNXR99668

11. Methylenetetrahydrofolate dehydrogenase  NAD, EC 1.5.1.15
   5,10-Methylenetetrahydrofolate + NAD+ => 5,10-Methenyltetrahydrofolate + NADH  (cytosol)
   Genes: COIDJP_05920
   Rhea 22892, 22893; KEGG R01218; MetaNetX MNXR101750

12. 5,10-methylenetetrahydrofolate reductase (NADH), EC 1.5.1.20
   2 H+ + 5,10-Methylenetetrahydrofolate + NADH => 5-Methyltetrahydrofolate + NAD+  (cytosol)
   Genes: COIDJP_05750
   Rhea 19821, 19822; KEGG R07168; MetaNetX MNXR101751

Genes: COIDJP_00717, COIDJP_04569, COIDJP_00227, COIDJP_05589, COIDJP_05579, COIDJP_00186, COIDJP_01348, COIDJP_05818, COIDJP_00154, COIDJP_01069, COIDJP_01150, COIDJP_01802, COIDJP_01879, COIDJP_02099, COIDJP_06046, COIDJP_00229, COIDJP_00230, COIDJP_00642, COIDJP_05590, COIDJP_05591, COIDJP_05884, COIDJP_06235, COIDJP_01347, COIDJP_03281, COIDJP_05920, COIDJP_05750, COIDJP_05813, COIDJP_06164

Subsystem: Folate Metabolism